Phenylalanine, tyrosine and tryptophan biosynthesis in Actinomyces graevenitzii
Subsystem of 55565.562 (emmamglass/ProbioticsAndWomensHealth), a genome-scale metabolic model of Actinomyces graevenitzii. It holds 17 reactions and 19 genes.
The model file names no subsystems; reactions are grouped by the subsystem or pathway that their identifiers have in BiGG, VMH, KEGG or MetaCyc, so a group may be only a fragment of its pathway.
The model names genes by KEGG entries, such as soo:FBF35_10105. These are probably homologs, not this organism's own genes.

1. L-Arogenate hydro-lyase (decarboxylating) (rxn19253_c), EC 4.2.1.51, 4.2.1.91
   Pretyrosine + H+ => H2O + CO2 + L-Phenylalanine  (cytosol)
   Genes: soo:FBF35_10105 or peg:E5R92_00700

2. Shikimate 5-Dehydrogenase (rxn27110_c), EC 1.1.1.25, 1.1.1.282
   Shikimate + NADP <=> 3-Dehydroshikimate + NADPH + H+  (cytosol)
   Genes: ptp:RCA23_c30470 or actz:CWT12_05815

3. 3-DEHYDROQUINATE-DEHYDRATASE-RXN (rxn30580_c), EC 4.2.1.10
   5-Dehydroquinate <=> H2O + 3-Dehydroshikimate  (cytosol)
   Genes: cfl:Cfla_3464

4. Dahpsyn-Rxn.N (rxn38069_c), EC 2.5.1.54, 4.1.2.15
   D-Erythrose4-phosphate + H2O + Phosphoenolpyruvate => DAHP + Phosphate  (cytosol)
   Genes: actc:CHIBA101_1093

5. 3-Dehydroquinate-Synthase-Rxn.D (rxn32559_c), EC 4.2.3.4
   DAHP => Phosphate + 5-Dehydroquinate  (cytosol)
   Genes: avc:NCTC10951_00742

6. 1-(2-Carboxyphenylamino)-1-deoxy-D-ribulose-5-phosphate (rxn33706_c), EC 4.1.1.48
   1-(2-carboxyphenylamino)-1-deoxyribulose 5-phosphate + H+ => H2O + CO2 + Indoleglycerol phosphate  (cytosol)
   Genes: air:NCTC12972_00913

7. (1S,2R)-1-C-(Indol-3-Yl)Glycerol 3-Phosphate D-Glyceraldehyde-3-Phosphate-Lyase (rxn33281_c), EC 4.1.2.8, 4.2.1.20
   Indoleglycerol phosphate <=> Glyceraldehyde3-phosphate + indol  (cytosol)
   Genes: actc:CHIBA101_1026 or ard:AXF14_11980

8. L-Serine hydro-lyase (adding indoleglycerol-phosphate) (rxn30979_c), EC 4.2.1.122, 4.2.1.20
   L-Serine + indol => L-Tryptophan + H2O  (cytosol)
   Genes: actc:CHIBA101_1026 or ard:AXF14_11980

9. ATP:shikimate 3-phosphotransferase (rxn38710_c), EC 2.7.1.71
   ATP + Shikimate <=> ADP + H+ + 3-phosphoshikimate  (cytosol)
   Genes: avc:NCTC10951_00742 or aos:AXE84_10805

10. 3-Phosphoshikimate 1-Carboxyvinyltransferase (rxn33166_c), EC 2.5.1.19
   3-phosphoshikimate + Phosphoenolpyruvate => 5-O--1-Carboxyvinyl-3-phosphoshikimate + Phosphate  (cytosol)
   Genes: ane:AN27039_1920

11. Chorismate Synthase (rxn32460_c), EC 4.2.3.5
   5-O--1-Carboxyvinyl-3-phosphoshikimate => Phosphate + Chorismate  (cytosol)
   Genes: avc:NCTC10951_00741

12. ANS (rxn38043_c), EC 4.1.3.27
   L-Glutamine + Chorismate => Anthranilate + Pyruvate + L-Glutamate + H+  (cytosol)
   Genes: avc:NCTC10951_00489 or actc:CHIBA101_1028

13. ANPRT (rxn38274_c), EC 2.4.2.18
   Anthranilate + PRPP => N-5-phosphoribosyl-anthranilate + PPi + H+  (cytosol)
   Genes: daa:AKL17_1428 or aos:AXE84_12130

14. Chorismate Pyruvate-Lyase (Amino-Accepting; Anthranilate-Forming) (rxn32242_c), EC 4.1.3.27
   NH3 + Chorismate => H2O + Pyruvate + H+ + Anthranilate  (cytosol)
   Genes: avc:NCTC10951_00489 or actc:CHIBA101_1028

15. Chorismate Mutase (rxn33299_c), EC 5.4.99.5
   Chorismate => Prephenate  (cytosol)
   Genes: ahw:NCTC11636_00841

16. Prephenate Dehydratase (rxn33346_c), EC 4.2.1.51, 4.2.1.91
   Prephenate + H+ => Phenylpyruvate + H2O + CO2  (cytosol)
   Genes: soo:FBF35_10105 or peg:E5R92_00700

17. Prephenate Dehydrogenase (rxn33078_c), EC 1.3.1.12
   NAD + Prephenate => NADH + CO2 + p-hydroxyphenylpyruvate  (cytosol)
   Genes: air:NCTC12972_00870